One subsystem of C_scindens_ATCC35704 (cumbof/muODE), a genome-scale metabolic model of an organism or community that the file does not name: 4 reactions and 1 gene.

- Dihydroneopterin → Glycolaldehyde + 6-hydroxymethyl dihydropterin in the cytosol. 2-amino-4-hydroxy-6-(D-erythro-1,2,3-trihydroxypropyl)-7,8-dihydropteridine glycolaldehyde-lyase (EC 4.1.2.25), encoded by CP036170_1_3343. MetaNetX MNXR97415.
- ATP + 6-hydroxymethyl dihydropterin → H+ + AMP + 2-Amino-4-hydroxy-6-hydroxymethyl-7-8-dihydropteridinediphosphate in the cytosol. ATP:2-amino-4-hydroxy-6-hydroxymethyl-7,8-dihydropteridine 6'-pyrophosphotransferase (EC 2.7.6.3), encoded by CP036170_1_3343. KEGG R03503; MetaNetX MNXR100694.
- Phosphate + Dihydroneopterin ⇌ H2O + Dihydroneopterin phosphate in the cytosol. Dihydroneopterin monophosphate dephosphorylase (EC 3.6.1.-), no gene assigned. MetaNetX MNXR97679.
- ATP + 2-amino-6-[1-hydroxyethyl]-7-methyl-7,8-dihydropterin → 2 H+ + AMP + [1-(2-amino-7-methyl-4-oxo-7,8-dihydro-3H-pteridin-6-yl)]ethyl diphosphate in the cytosol. 2-amino-4-hydroxy-6-hydroxymethyldihydropteridine diphosphokinase (EC 2.7.6.3), encoded by CP036170_1_3343.

Subsystem: 6-hydroxymethyl-dihydropterin diphosphate biosynthesis III (Chlamydia)